One subsystem of KBase model GCF_000022085.1, a genome-scale metabolic model of Methylobacterium nodulans ORS 2060: 4 reactions and 6 genes.
The model file names no subsystems; reactions are grouped by the subsystem or pathway that their identifiers have in BiGG, VMH, KEGG or MetaCyc, so a group may be only a fragment of its pathway.

- H+ + L-Tyrosine -> CO2 + Tyramine in the cytosol. L-tyrosine carboxy-lyase (tyramine-forming) (EC 4.1.1.25, 4.1.1.28), encoded by MNOD_RS05975.
- 2,4-Dihydroxyhept-2-enedioate -> H2O + 2-Oxohept-3-enedioate in the cytosol. rxn02883 (EC 4.2.1.-), encoded by MNOD_RS00980 and MNOD_RS37980.
- H+ + 5-Carboxy-2-oxohept-3-enedioate -> CO2 + 2-Hydroxyhepta-2,4-dienedioate in the cytosol. 5-Oxopent-3-ene-1,2,5-tricarboxylate carboxy-lyase (EC 4.1.1.68), encoded by MNOD_RS28500 and MNOD_RS31255 and MNOD_RS13780.
- 2-Hydroxyhepta-2,4-dienedioate -> 2-Oxohept-3-enedioate in the cytosol. rxn02885 (EC 5.3.2.M1, 5.3.3.-), encoded by MNOD_RS28500 and MNOD_RS31255 and MNOD_RS13780.

Subsystem: Tyrosine metabolism